Leptolyngbya_sp.O-77 (paromita98/RECONSTRUCTION-OF-GENOME-SCALE-METABOLIC-MODEL): sucrose degradation V (sucrose alpha-glucosidase)
Organism: an organism or community that the file does not name
11 reactions and 4 genes.

1. sucrose glucohydrolase (rxn00575_c0), EC 3.2.1.26, 3.2.1.48
   H2O + Sucrose -> D-Glucose + D-Fructose  (cytosol)
   Genes: NZ_AP017367_1_4075542_4076963 or NZ_AP017367_1_869567_870886
   KEGG R00801, R06087; MetaNetX MNXR104638

2. ATP:D-fructose 1-phosphotransferase (rxn00627_c0), EC 2.7.1.3
   ATP + D-Fructose -> H+ + ADP + D-fructose-1-phosphate  (cytosol)
   KEGG R00866; MetaNetX MNXR100936

3. D-Fructose 1-phosphate D-glyceraldehyde-3-phosphate-lyase (rxn01870_c0), EC 4.1.2.13, 4.1.2.7
   D-fructose-1-phosphate <-> Glycerone-phosphate + D-Glyceraldehyde  (cytosol)
   Genes: NZ_AP017367_1_614055_612979
   KEGG R02568; MetaNetX MNXR99460

4. D-glyceraldehyde-3-phosphate aldose-ketose-isomerase (rxn00747_c0), EC 5.3.1.1
   Glyceraldehyde3-phosphate <-> Glycerone-phosphate  (cytosol)
   Genes: NZ_AP017367_1_3207865_3208584
   KEGG R01015; MetaNetX MNXR104918

5. D-fructose-1,6-bisphosphate D-glyceraldehyde-3-phosphate-lyase (glycerone-phosphate-forming) (rxn00786_c0), EC 4.1.2.13, 4.1.2.7
   D-fructose-1,6-bisphosphate <-> Glycerone-phosphate + Glyceraldehyde3-phosphate  (cytosol)
   Genes: NZ_AP017367_1_614055_612979
   KEGG R01068; MetaNetX MNXR99459

6. Sedoheptulose 1,7-bisphosphate D-glyceraldehyde-3-phosphate-lyase (rxn01334_c0), EC 4.1.2.13, 4.1.2.7
   Sedoheptulose 1,7-bisphosphate <-> Glycerone-phosphate + D-Erythrose4-phosphate  (cytosol)
   Genes: NZ_AP017367_1_614055_612979
   KEGG R01829; MetaNetX MNXR99461

7. beta-D-fructose-1,6-bisphosphate D-glyceraldehyde-3-phosphate-lyase (glycerone-phosphate-forming) (rxn15116_c0), EC 4.1.2.13, 4.1.2.7
   1,6-di-O-phosphonato-beta-D-fructofuranose <-> Glycerone-phosphate + Glyceraldehyde3-phosphate  (cytosol)
   Genes: NZ_AP017367_1_614055_612979

8. ATP:D-glyceraldehyde 3-phosphotransferase (rxn00780_c0), EC 2.7.1.28
   ATP + D-Glyceraldehyde -> H+ + ADP + Glyceraldehyde3-phosphate  (cytosol)
   KEGG R01059; MetaNetX MNXR104940

9. ATP:sedoheptulose 1-phosphotransferase (rxn02703_c0), EC 2.7.1.3
   ATP + Volemulose -> ADP + Sedoheptulose 1-phosphate  (cytosol)
   KEGG R03819; MetaNetX MNXR108451

10. sucrose alpha-glucohydrolase (rxn15069_c0), EC 3.2.1.26, 3.2.1.48
   H2O + Sucrose -> ALPHA-D-GLUCOSE + FRUCTOSE  (cytosol)
   Genes: NZ_AP017367_1_869567_870886

11. ATP:sedoheptulose 1-phosphotransferase (rxn15430_c0), EC 2.7.1.3
   ATP + beta-D-Sedoheptulose -> ADP + Sedoheptulose 1-phosphate  (cytosol)